# Carbon metabolism - Rivularia sp. PCC 7116
KEGG pathway riv01200
Organism: Rivularia sp. PCC 7116 (Prokaryotes > Bacteria > Cyanobacteriota > Rivularia)
Derived from the reference map by orthology, which does not show that the pathway is active here.
Class: Pathway map

Carbon metabolism is the most basic aspect of life. This map presents an overall view of central carbon metabolism, where the number of carbons is shown for each compound denoted by a circle, excluding a cofactor (CoA, CoM, THF, or THMPT) that is replaced by an asterisk. The map contains carbon utilization pathways of glycolysis (map00010), pentose phosphate pathway (map00030), and citrate cycle (map00020), and six known carbon fixation pathways (map00710 and map00720) as well as some pathways of methane metabolism (map00680). The six carbon fixation pathways are: (1) reductive pentose phosphate cycle (Calvin cycle) in plants and cyanobacteria that perform oxygenic photosynthesis, (2) reductive citrate cycle in photosynthetic green sulfur bacteria and some chemolithoautotrophs, (3) 3-hydroxypropionate bi-cycle in photosynthetic green nonsulfur bacteria, two variants of 4-hydroxybutyrate pathways in Crenarchaeota called (4) hydroxypropionate-hydroxybutyrate cycle and (5) dicarboxylate-hydroxybutyrate cycle, and (6) reductive acetyl-CoA pathway in methanogenic bacteria.

Reductive pentose phosphate cycle (Calvin cycle) (module M00165, complete in this genome)
1) CO2 + D-Ribulose 1,5-bisphosphate => 3-Phospho-D-glycerate. D-Ribulose 1,5-bisphosphate + CO2 + H2O <=> 2 3-Phospho-D-glycerate (R00024, EC 4.1.1.39). Catalysed by ribulose-bisphosphate carboxylase large chain: Riv7116_3468; ribulose-bisphosphate carboxylase small chain: Riv7116_3466.
2) 3-Phospho-D-glycerate <=> 3-Phospho-D-glyceroyl phosphate. ATP + 3-Phospho-D-glycerate <=> ADP + 3-Phospho-D-glyceroyl phosphate (R01512, EC 2.7.2.3). Catalysed by phosphoglycerate kinase: Riv7116_3310.
3) 3-Phospho-D-glyceroyl phosphate <=> D-Glyceraldehyde 3-phosphate. D-Glyceraldehyde 3-phosphate + Orthophosphate + NAD+ <=> 3-Phospho-D-glyceroyl phosphate + NADH + H+ (R01061, EC 1.2.1.12, 1.2.1.59). Catalysed by glyceraldehyde 3-phosphate dehydrogenase (phosphorylating): Riv7116_2018; glyceraldehyde-3-phosphate dehydrogenase (NAD(P)+) (phosphorylating): Riv7116_0750. Alternatively: D-Glyceraldehyde 3-phosphate + Orthophosphate + NADP+ <=> 3-Phospho-D-glyceroyl phosphate + NADPH + H+ (R01063, EC 1.2.1.59). Catalysed by glyceraldehyde-3-phosphate dehydrogenase (NAD(P)+) (phosphorylating): Riv7116_0750.
4) D-Glyceraldehyde 3-phosphate <=> Glycerone phosphate (R01015, EC 5.3.1.1). Catalysed by triosephosphate isomerase (TIM): Riv7116_2479.
5) D-Glyceraldehyde 3-phosphate + Glycerone phosphate <=> D-Fructose 1,6-bisphosphate. D-Fructose 1,6-bisphosphate <=> Glycerone phosphate + D-Glyceraldehyde 3-phosphate (R01068, EC 4.1.2.13). Catalysed by fructose-bisphosphate aldolase, class II: Riv7116_0444; fructose-bisphosphate aldolase, class I: Riv7116_4062.
6) D-Fructose 1,6-bisphosphate => D-Fructose 6-phosphate. D-Fructose 1,6-bisphosphate + H2O <=> D-Fructose 6-phosphate + Orthophosphate (R00762, EC 3.1.3.11). Catalysed by fructose-1,6-bisphosphatase I: Riv7116_1237; fructose-1,6-bisphosphatase II / sedoheptulose-1,7-bisphosphatase: Riv7116_1476.
7) D-Fructose 6-phosphate + D-Glyceraldehyde 3-phosphate <=> D-Erythrose 4-phosphate + D-Xylulose 5-phosphate (R01067, EC 2.2.1.1). Catalysed by transketolase: Riv7116_3625.
8) D-Erythrose 4-phosphate + Glycerone phosphate => Sedoheptulose 1,7-bisphosphate. Sedoheptulose 1,7-bisphosphate <=> Glycerone phosphate + D-Erythrose 4-phosphate (R01829, EC 4.1.2.13). Catalysed by fructose-bisphosphate aldolase, class II: Riv7116_0444; fructose-bisphosphate aldolase, class I: Riv7116_4062.
9) From the product of step 7: D-Erythrose 4-phosphate + D-Fructose 6-phosphate <=> Sedoheptulose 7-phosphate + D-Glyceraldehyde 3-phosphate. Sedoheptulose 7-phosphate + D-Glyceraldehyde 3-phosphate <=> D-Erythrose 4-phosphate + D-Fructose 6-phosphate (R08575, EC 2.2.1.2). Catalysed by transaldolase: Riv7116_1238, Riv7116_2014.
10) From the product of step 8: Sedoheptulose 1,7-bisphosphate => Sedoheptulose 7-phosphate. Sedoheptulose 1,7-bisphosphate + H2O <=> Sedoheptulose 7-phosphate + Orthophosphate (R01845, EC 3.1.3.11, 3.1.3.37). Catalysed by fructose-1,6-bisphosphatase II / sedoheptulose-1,7-bisphosphatase: Riv7116_1476.
11) Sedoheptulose 7-phosphate + D-Glyceraldehyde 3-phosphate <=> D-Ribose 5-phosphate + D-Xylulose 5-phosphate (R01641, EC 2.2.1.1). Catalysed by transketolase: Riv7116_3625.
12) D-Ribose 5-phosphate <=> D-Ribulose 5-phosphate (R01056, EC 5.3.1.6). Catalysed by ribose 5-phosphate isomerase A: Riv7116_6838.
13) From the product of step 11: D-Xylulose 5-phosphate <=> D-Ribulose 5-phosphate. D-Ribulose 5-phosphate <=> D-Xylulose 5-phosphate (R01529, EC 5.1.3.1). Catalysed by ribulose-phosphate 3-epimerase: Riv7116_0398.
14) D-Ribulose 5-phosphate => D-Ribulose 1,5-bisphosphate. ATP + D-Ribulose 5-phosphate <=> ADP + D-Ribulose 1,5-bisphosphate (R01523, EC 2.7.1.19). Catalysed by phosphoribulokinase: Riv7116_2830, Riv7116_6746.

Pentose phosphate pathway (Pentose phosphate cycle) (module M00004, complete in this genome)
1) beta-D-Glucose 6-phosphate => D-Glucono-1,5-lactone 6-phosphate. beta-D-Glucose 6-phosphate + NADP+ <=> D-Glucono-1,5-lactone 6-phosphate + NADPH + H+ (R02736, EC 1.1.1.363, 1.1.1.49). Catalysed by glucose-6-phosphate 1-dehydrogenase: Riv7116_1239. Alternatively: beta-D-Glucose 6-phosphate + NAD+ <=> D-Glucono-1,5-lactone 6-phosphate + NADH + H+ (R10907, EC 1.1.1.363). Catalysed by glucose-6-phosphate 1-dehydrogenase: Riv7116_1239.
2) D-Glucono-1,5-lactone 6-phosphate => 6-Phospho-D-gluconate. D-Glucono-1,5-lactone 6-phosphate + H2O <=> 6-Phospho-D-gluconate (R02035, EC 3.1.1.31). Catalysed by 6-phosphogluconolactonase: Riv7116_6114.
3) 6-Phospho-D-gluconate => D-Ribulose 5-phosphate. 6-Phospho-D-gluconate + NADP+ <=> D-Ribulose 5-phosphate + CO2 + NADPH + H+ (R01528, EC 1.1.1.44). Catalysed by 6-phosphogluconate dehydrogenase: Riv7116_4386. Alternatively: 6-Phospho-D-gluconate + NAD+ <=> D-Ribulose 5-phosphate + CO2 + NADH + H+ (R10221, EC 1.1.1.343). Catalysed by 6-phosphogluconate dehydrogenase: Riv7116_4386.
4) D-Ribulose 5-phosphate <=> D-Xylulose 5-phosphate. Reaction R01529 (Riv7116_0398), as in step 13 of module M00165.
5) From the product of step 3: D-Ribulose 5-phosphate <=> D-Ribose 5-phosphate. Reaction R01056 (Riv7116_6838), as in step 12 of module M00165.
6) D-Ribose 5-phosphate + D-Xylulose 5-phosphate <=> Sedoheptulose 7-phosphate + D-Glyceraldehyde 3-phosphate. Reaction R01641 (Riv7116_3625), as in step 11 of module M00165.
7) Sedoheptulose 7-phosphate + D-Glyceraldehyde 3-phosphate <=> D-Erythrose 4-phosphate + D-Fructose 6-phosphate. Reaction R08575 (Riv7116_1238, Riv7116_2014), as in step 9 of module M00165.
8) D-Erythrose 4-phosphate + D-Xylulose 5-phosphate <=> D-Fructose 6-phosphate + D-Glyceraldehyde 3-phosphate. Reaction R01067 (Riv7116_3625), as in step 7 of module M00165.
9) D-Fructose 6-phosphate <=> alpha-D-Glucose 6-phosphate. alpha-D-Glucose 6-phosphate <=> D-Fructose 6-phosphate (R13199, EC 5.3.1.9). Catalysed by glucose-6-phosphate isomerase: Riv7116_1489.
10) alpha-D-Glucose 6-phosphate <=> beta-D-Glucose 6-phosphate (R02739, EC 5.3.1.9). Catalysed by glucose-6-phosphate isomerase: Riv7116_1489.

Glycolysis, core module involving three-carbon compounds (module M00002, complete in this genome)
1) Glycerone phosphate <=> D-Glyceraldehyde 3-phosphate. Reaction R01015 (Riv7116_2479), as in step 4 of module M00165.
2) D-Glyceraldehyde 3-phosphate <=> 3-Phospho-D-glyceroyl phosphate. Reaction R01061 (Riv7116_2018, Riv7116_0750), as in step 3 of module M00165. Alternatively: Reaction R01063 (Riv7116_0750), as in step 3 of module M00165.
3) 3-Phospho-D-glyceroyl phosphate <=> 3-Phospho-D-glycerate. Reaction R01512 (Riv7116_3310), as in step 2 of module M00165.
4) 3-Phospho-D-glycerate <=> 2-Phospho-D-glycerate. 2-Phospho-D-glycerate <=> 3-Phospho-D-glycerate (R01518, EC 5.4.2.12). Catalysed by 2,3-bisphosphoglycerate-independent phosphoglycerate mutase: Riv7116_2671.
5) 2-Phospho-D-glycerate <=> Phosphoenolpyruvate. 2-Phospho-D-glycerate <=> Phosphoenolpyruvate + H2O (R00658, EC 4.2.1.11). Catalysed by enolase 1/2/3: Riv7116_1562.
6) Phosphoenolpyruvate => Pyruvate. ATP + Pyruvate <=> ADP + Phosphoenolpyruvate (R00200, EC 2.7.1.40). Catalysed by pyruvate kinase: Riv7116_2017, Riv7116_3044, Riv7116_5925.

Glycine cleavage system (module M00621, complete in this genome)
1) Glycine + Lipoylprotein <=> [Protein]-S8-aminomethyldihydrolipoyllysine + CO2 (R03425, EC 1.4.4.2). Catalysed by glycine cleavage system P protein (glycine dehydrogenase): Riv7116_3510.
2) [Protein]-S8-aminomethyldihydrolipoyllysine + Tetrahydrofolate <=> Dihydrolipoylprotein + 5,10-Methylenetetrahydrofolate + Ammonia (R04125, EC 2.1.2.10). Catalysed by glycine cleavage system T protein (aminomethyltransferase): Riv7116_3512.
3) Dihydrolipoylprotein => Lipoylprotein. Dihydrolipoylprotein + NAD+ <=> Lipoylprotein + NADH + H+ (R03815, EC 1.8.1.4). Catalysed by dihydrolipoyl dehydrogenase: Riv7116_4373.
4) From the substrate of step 2: Glycine + Tetrahydrofolate => Ammonia + 5,10-Methylenetetrahydrofolate. Glycine + Tetrahydrofolate + NAD+ <=> 5,10-Methylenetetrahydrofolate + Ammonia + CO2 + NADH + H+ (R01221, EC 1.4.1.27). Catalysed by glycine cleavage system P protein (glycine dehydrogenase): Riv7116_3510; dihydrolipoyl dehydrogenase: Riv7116_4373; glycine cleavage system T protein (aminomethyltransferase): Riv7116_3512; glycine cleavage system H protein: Riv7116_3511.

Serine biosynthesis, glycerate-3P => serine (module M00020, complete in this genome)
1) 3-Phospho-D-glycerate => 3-Phosphonooxypyruvate. 3-Phospho-D-glycerate + NAD+ <=> 3-Phosphonooxypyruvate + NADH + H+ (R01513, EC 1.1.1.95). Catalysed by D-3-phosphoglycerate dehydrogenase / 2-oxoglutarate reductase: Riv7116_3471.
2) 3-Phosphonooxypyruvate => O-Phospho-L-serine. O-Phospho-L-serine + 2-Oxoglutarate <=> 3-Phosphonooxypyruvate + L-Glutamate (R04173, EC 2.6.1.52). Catalysed by phosphoserine aminotransferase: Riv7116_3746.
3) O-Phospho-L-serine => L-Serine. O-Phospho-L-serine + H2O <=> L-Serine + Orthophosphate (R00582, EC 3.1.3.3). Catalysed by phosphoserine phosphatase: Riv7116_4446.

Citrate cycle, first carbon oxidation, oxaloacetate => 2-oxoglutarate (module M00010, complete in this genome)
1) Oxaloacetate + Acetyl-CoA <=> Citrate. Citrate + CoA <=> Acetyl-CoA + H2O + Oxaloacetate (R00351, EC 2.3.3.1, 2.3.3.5). Catalysed by citrate synthase: Riv7116_6774.
2) Citrate => Isocitrate. Citrate <=> cis-Aconitate + H2O (R01325, EC 4.2.1.3). Catalysed by aconitate hydratase 2 / 2-methylisocitrate dehydratase: Riv7116_0737. Then: Isocitrate <=> cis-Aconitate + H2O (R01900, EC 4.2.1.3). Catalysed by aconitate hydratase 2 / 2-methylisocitrate dehydratase: Riv7116_0737. Alternatively: Citrate <=> Isocitrate (R01324, EC 4.2.1.3). Catalysed by aconitate hydratase 2 / 2-methylisocitrate dehydratase: Riv7116_0737.
3) Isocitrate => 2-Oxoglutarate. Isocitrate + NADP+ <=> Oxalosuccinate + NADPH + H+ (R01899, EC 1.1.1.42). Catalysed by isocitrate dehydrogenase: Riv7116_6547. Then: Oxalosuccinate <=> 2-Oxoglutarate + CO2 (R00268, EC 1.1.1.42). Catalysed by isocitrate dehydrogenase: Riv7116_6547. Alternatively: Isocitrate + NADP+ <=> 2-Oxoglutarate + CO2 + NADPH + H+ (R00267, EC 1.1.1.42). Catalysed by isocitrate dehydrogenase: Riv7116_6547.

Pyruvate oxidation, pyruvate => acetyl-CoA (module M00307, complete in this genome)
1) Pyruvate + Thiamin diphosphate => 2-(alpha-Hydroxyethyl)thiamine diphosphate. Pyruvate + Thiamin diphosphate <=> 2-(alpha-Hydroxyethyl)thiamine diphosphate + CO2 (R00014, EC 1.2.4.1). Catalysed by pyruvate dehydrogenase E1 component subunit alpha: Riv7116_0441; pyruvate dehydrogenase E1 component subunit beta: Riv7116_1613.
2) 2-(alpha-Hydroxyethyl)thiamine diphosphate + Enzyme N6-(lipoyl)lysine <=> [Dihydrolipoyllysine-residue acetyltransferase] S-acetyldihydrolipoyllysine + Thiamin diphosphate (R03270, EC 1.2.4.1). Catalysed by pyruvate dehydrogenase E1 component subunit alpha: Riv7116_0441; pyruvate dehydrogenase E1 component subunit beta: Riv7116_1613.
3) [Dihydrolipoyllysine-residue acetyltransferase] S-acetyldihydrolipoyllysine => Acetyl-CoA + Enzyme N6-(dihydrolipoyl)lysine. Acetyl-CoA + Enzyme N6-(dihydrolipoyl)lysine <=> CoA + [Dihydrolipoyllysine-residue acetyltransferase] S-acetyldihydrolipoyllysine (R02569, EC 2.3.1.12). Catalysed by pyruvate dehydrogenase E2 component (dihydrolipoyllysine-residue acetyltransferase): Riv7116_2850.
Alternative to steps 1-3: Pyruvate => Acetyl-CoA. Pyruvate + CoA + NAD+ <=> Acetyl-CoA + CO2 + NADH + H+ (R00209, EC 1.2.1.104). Catalysed by pyruvate dehydrogenase E1 component subunit alpha: Riv7116_0441; pyruvate dehydrogenase E1 component subunit beta: Riv7116_1613; dihydrolipoyl dehydrogenase: Riv7116_4373; pyruvate dehydrogenase E2 component (dihydrolipoyllysine-residue acetyltransferase): Riv7116_2850. Alternatively: 2 Reduced ferredoxin + Acetyl-CoA + CO2 + 2 H+ <=> 2 Oxidized ferredoxin + Pyruvate + CoA (R01196, EC 1.2.7.1). Catalysed by pyruvate-ferredoxin/flavodoxin oxidoreductase: Riv7116_3394. Alternatively: Pyruvate + CoA + Oxidized flavodoxin <=> Acetyl-CoA + CO2 + Reduced flavodoxin (R10866, EC 1.2.8.1). Catalysed by pyruvate-ferredoxin/flavodoxin oxidoreductase: Riv7116_3394.
4) Enzyme N6-(dihydrolipoyl)lysine => Enzyme N6-(lipoyl)lysine. Enzyme N6-(dihydrolipoyl)lysine + NAD+ <=> Enzyme N6-(lipoyl)lysine + NADH + H+ (R07618, EC 1.8.1.4). Catalysed by dihydrolipoyl dehydrogenase: Riv7116_4373.

Cysteine biosynthesis, serine => cysteine (module M00021, complete in this genome)
1) L-Serine => O-Acetyl-L-serine. L-Serine + Acetyl-CoA <=> O-Acetyl-L-serine + CoA (R00586, EC 2.3.1.30). Catalysed by serine O-acetyltransferase: Riv7116_1231, Riv7116_2938, Riv7116_3492, Riv7116_3842, Riv7116_6367.
2) O-Acetyl-L-serine + Hydrogen sulfide => L-Cysteine. O-Acetyl-L-serine + Hydrogen sulfide <=> L-Cysteine + Acetate (R00897, EC 2.5.1.47). Catalysed by cysteine synthase: Riv7116_4646, Riv7116_5667, Riv7116_6537.

Photorespiration (module M00532, partly present)
1) D-Ribulose 1,5-bisphosphate => 2-Phosphoglycolate + 3-Phospho-D-glycerate. D-Ribulose 1,5-bisphosphate + Oxygen <=> 3-Phospho-D-glycerate + 2-Phosphoglycolate (R03140, EC 4.1.1.39). Catalysed by ribulose-bisphosphate carboxylase large chain: Riv7116_3468; ribulose-bisphosphate carboxylase small chain: Riv7116_3466.
2) 2-Phosphoglycolate => Glycolate. Reaction R01334. No gene is listed for this step.
3) Glycolate + Oxygen => Glyoxylate + Hydrogen peroxide. Reaction R00475. No gene is listed for this step.
4) Hydrogen peroxide => Oxygen. Reaction R00009. No gene is listed for this step.
5) From the product of step 3: Glyoxylate + L-Glutamate => 2-Oxoglutarate + Glycine. Glycine + 2-Oxoglutarate <=> Glyoxylate + L-Glutamate (R00372, EC 2.6.1.44). Catalysed by alanine-glyoxylate transaminase / serine-glyoxylate transaminase / serine-pyruvate transaminase: Riv7116_2211.
Alternative to step 5: Glyoxylate => Glycine. L-Alanine + Glyoxylate <=> Pyruvate + Glycine (R00369, EC 2.6.1.44). Catalysed by alanine-glyoxylate transaminase / serine-glyoxylate transaminase / serine-pyruvate transaminase: Riv7116_2211.
6) Glycine => L-Serine. 5,10-Methylenetetrahydrofolate + Glycine + H2O <=> Tetrahydrofolate + L-Serine (R00945, EC 2.1.2.1). Catalysed by glycine hydroxymethyltransferase: Riv7116_4195.
7) L-Serine + Glyoxylate <=> Hydroxypyruvate + Glycine (R00588, EC 2.6.1.45). Catalysed by alanine-glyoxylate transaminase / serine-glyoxylate transaminase / serine-pyruvate transaminase: Riv7116_2211.
8) Hydroxypyruvate => D-Glycerate. Reaction R01388 or R01392. No gene is listed for this step.
9) D-Glycerate => 3-Phospho-D-glycerate. ATP + D-Glycerate <=> ADP + 3-Phospho-D-glycerate (R01514, EC 2.7.1.31). Catalysed by D-glycerate 3-kinase: Riv7116_2149.
10) From the product of step 7: Glycine => Ammonia. Reaction R01221 (Riv7116_3510, Riv7116_4373, Riv7116_3512, Riv7116_3511), as in step 4 of module M00621.

Further reactions
Acetyl-CoA => Malonyl-CoA. ATP + Acetyl-CoA + HCO3- <=> ADP + Orthophosphate + Malonyl-CoA (R00742, EC 6.4.1.2). Catalysed by acetyl-CoA carboxylase, biotin carboxylase subunit: Riv7116_0661; acetyl-CoA carboxylase carboxyl transferase subunit alpha: Riv7116_3792; acetyl-CoA carboxylase carboxyl transferase subunit beta: Riv7116_0427; acetyl-CoA carboxylase biotin carboxyl carrier protein: Riv7116_6472.
Succinate <=> Fumarate. Quinone + Succinate <=> Hydroquinone + Fumarate (R02164, EC 1.3.5.1). Catalysed by succinate dehydrogenase flavoprotein subunit: Riv7116_1286; succinate dehydrogenase iron-sulfur subunit: Riv7116_0418; succinate dehydrogenase cytochrome b subunit: Riv7116_3622.
Pyruvate => Phosphoenolpyruvate. ATP + Pyruvate + H2O <=> AMP + Phosphoenolpyruvate + Orthophosphate (R00199, EC 2.7.9.2). Catalysed by pyruvate, water dikinase: Riv7116_1209, Riv7116_2407, Riv7116_4676.
Phosphoenolpyruvate => Oxaloacetate. Orthophosphate + Oxaloacetate <=> H2O + Phosphoenolpyruvate + CO2 (R00345, EC 4.1.1.31). Catalysed by phosphoenolpyruvate carboxylase: Riv7116_1977.
Succinate <=> Succinyl-CoA. ATP + Succinate + CoA <=> ADP + Orthophosphate + Succinyl-CoA (R00405, EC 6.2.1.5). Catalysed by succinyl-CoA synthetase alpha subunit: Riv7116_0436; succinyl-CoA synthetase beta subunit: Riv7116_0437.
alpha-D-Glucose => alpha-D-Glucose 6-phosphate. ATP + alpha-D-Glucose <=> ADP + alpha-D-Glucose 6-phosphate (R01786, EC 2.7.1.2). Catalysed by glucokinase: Riv7116_6618; glucokinase: Riv7116_3848.
(S)-Malate <=> Pyruvate. (S)-Malate + NAD+ <=> Pyruvate + CO2 + NADH + H+ (R00214, EC 1.1.1.38). Catalysed by malate dehydrogenase (oxaloacetate-decarboxylating): Riv7116_1969.
Acetate <=> Acetyl phosphate. ATP + Acetate <=> ADP + Acetyl phosphate (R00315, EC 2.7.2.1). Catalysed by acetate kinase: Riv7116_3089.
Acetate => Acetyl-CoA. ATP + Acetate + CoA <=> AMP + Diphosphate + Acetyl-CoA (R00235, EC 6.2.1.1). Catalysed by acetyl-CoA synthetase: Riv7116_0169.
10-Formyltetrahydrofolate => 5,10-Methenyltetrahydrofolate. 5,10-Methenyltetrahydrofolate + H2O <=> 10-Formyltetrahydrofolate + H+ (R01655, EC 3.5.4.9). Catalysed by methylenetetrahydrofolate dehydrogenase (NADP+) / methenyltetrahydrofolate cyclohydrolase: Riv7116_4468.
5,10-Methenyltetrahydrofolate => 5,10-Methylenetetrahydrofolate. 5,10-Methylenetetrahydrofolate + NADP+ <=> 5,10-Methenyltetrahydrofolate + NADPH (R01220, EC 1.5.1.5). Catalysed by methylenetetrahydrofolate dehydrogenase (NADP+) / methenyltetrahydrofolate cyclohydrolase: Riv7116_4468.
5,10-Methylenetetrahydrofolate => 5-Methyltetrahydrofolate. 5-Methyltetrahydrofolate + NAD+ <=> 5,10-Methylenetetrahydrofolate + NADH + H+ (R07168, EC 1.5.1.54). Catalysed by methylenetetrahydrofolate reductase (NADH): Riv7116_2780.
3-Oxopropanoate => Acetyl-CoA. 3-Oxopropanoate + CoA + NAD+ <=> Acetyl-CoA + CO2 + NADH + H+ (R00705, EC 1.2.1.18, 1.2.1.27). Catalysed by malonate-semialdehyde dehydrogenase (acetylating) / methylmalonate-semialdehyde dehydrogenase: Riv7116_5283.
3-Oxopropanoate => Acetyl-CoA. 3-Oxopropanoate + CoA + NADP+ <=> Acetyl-CoA + CO2 + NADPH + H+ (R00706, EC 1.2.1.18). Catalysed by malonate-semialdehyde dehydrogenase (acetylating) / methylmalonate-semialdehyde dehydrogenase: Riv7116_5283.
2-Dehydro-3-deoxy-6-phospho-D-gluconate <=> D-Glyceraldehyde 3-phosphate + Pyruvate (R05605, EC 4.1.2.14). Catalysed by 2-dehydro-3-deoxyphosphogluconate aldolase / (4S)-4-hydroxy-2-oxoglutarate aldolase: Riv7116_0344.
D-Ribose 5-phosphate <=> 5-Phospho-alpha-D-ribose 1-diphosphate. ATP + D-Ribose 5-phosphate <=> AMP + 5-Phospho-alpha-D-ribose 1-diphosphate (R01049, EC 2.7.6.1). Catalysed by ribose-phosphate pyrophosphokinase: Riv7116_6553.
2-Oxoglutarate <=> L-Glutamate. L-Glutamate + NADP+ + H2O <=> 2-Oxoglutarate + Ammonia + NADPH + H+ (R00248, EC 1.4.1.3). Catalysed by glutamate dehydrogenase (NAD(P)+): Riv7116_2520.
(Z)-But-2-ene-1,2,3-tricarboxylate <=> (2S,3R)-3-Hydroxybutane-1,2,3-tricarboxylate. (2S,3R)-3-Hydroxybutane-1,2,3-tricarboxylate <=> (Z)-But-2-ene-1,2,3-tricarboxylate + H2O (R04425, EC 4.2.1.99). Catalysed by aconitate hydratase 2 / 2-methylisocitrate dehydratase: Riv7116_0737.
2-Oxoglutarate => Succinyl-CoA. 2-Oxoglutarate + CoA + NAD+ <=> Succinyl-CoA + CO2 + NADH + H+ (R08549, EC 1.2.1.105). Catalysed by dihydrolipoyl dehydrogenase: Riv7116_4373.
alpha-D-Glucose 6-phosphate <=> beta-D-Fructose 6-phosphate (R02740, EC 5.3.1.9). Catalysed by glucose-6-phosphate isomerase: Riv7116_1489.
L-Serine => Ammonia + Pyruvate. L-Serine <=> Pyruvate + Ammonia (R00220, EC 4.3.1.19). Catalysed by threonine dehydratase: Riv7116_5332.
D-Gluconic acid => 6-Phospho-D-gluconate. ATP + D-Gluconic acid <=> ADP + 6-Phospho-D-gluconate (R01737, EC 2.7.1.12). Catalysed by gluconokinase: Riv7116_6073.
Formaldehyde => Formate. S-Formylglutathione + H2O <=> Formate + Glutathione (R00527, EC 3.1.2.12). Catalysed by S-formylglutathione hydrolase: Riv7116_1046.
Formaldehyde => Formate. S-(Hydroxymethyl)glutathione + NAD+ <=> S-Formylglutathione + NADH + H+ (R06983, EC 1.1.1.284). Catalysed by S-(hydroxymethyl)glutathione dehydrogenase / alcohol dehydrogenase: Riv7116_2024.
Links beta-D-Glucose and D-Glucono-1,5-lactone. beta-D-Glucose + NAD+ <=> D-Glucono-1,5-lactone + NADH + H+ (R01520, EC 1.1.1.47). Catalysed by glucose 1-dehydrogenase: Riv7116_2740, Riv7116_4408, Riv7116_5340.
D-Glucono-1,5-lactone => D-Gluconic acid. D-Glucono-1,5-lactone + H2O <=> D-Gluconic acid (R01519, EC 3.1.1.17). Catalysed by gluconolactonase: Riv7116_3288.
Links beta-D-Glucose and D-Glucono-1,5-lactone. beta-D-Glucose + NADP+ <=> D-Glucono-1,5-lactone + NADPH + H+ (R01521, EC 1.1.1.47). Catalysed by glucose 1-dehydrogenase: Riv7116_2740, Riv7116_4408, Riv7116_5340.

Modules complete in this genome
Serine biosynthesis, glycerate-3P => serine (M00020)
Cysteine biosynthesis, serine => cysteine (M00021)
Citrate cycle, first carbon oxidation, oxaloacetate => 2-oxoglutarate (M00010)
Glycolysis, core module involving three-carbon compounds (M00002)
Pentose phosphate pathway (Pentose phosphate cycle) (M00004)
PRPP biosynthesis, ribose-5P => PRPP (M00005)
Pentose phosphate pathway, oxidative phase, glucose-6P => ribulose-5P (M00006)
Pentose phosphate pathway, non-oxidative phase, fructose-6P => ribose-5P (M00007)
Glycine cleavage system (M00621)
Pyruvate oxidation, pyruvate => acetyl-CoA (M00307)
Reductive pentose phosphate cycle (Calvin cycle) (M00165)
